1261057.4 (emmamglass/bacterialvaginosis_interactions): Peptidoglycan biosynthesis
Organism: Gardnerella vaginalis JCP7275
8 reactions and 6 genes.
The model file names no subsystems; reactions are grouped by the subsystem or pathway that their identifiers have in BiGG, VMH, KEGG or MetaCyc, so a group may be only a fragment of its pathway.
The model names genes by KEGG entries, such as gvh:HMPREF9231_1087. These are probably homologs, not this organism's own genes.

- UDP-N-acetylmuramoyl-L-alanyl-D-glutamyl-L-lysine + ATP + Ala-Ala <=> UDP-N-acetylmuramoyl-L-alanyl-D-glutamyl-L-lysyl-D-alanyl-D-alanine + ADP + Phosphate + H+ in the cytosol. Udp-N-Acetylmuramoyl-L-Alanyl-D-Glutamyl-L-Lysine:Alanyl-D-Alanine Ligase (Adp-Forming) (EC 6.3.2.10), encoded by gvh:HMPREF9231_1087 or slac:SKTS_14590.
- Bactoprenyl diphosphate + H2O => Undecaprenylphosphate + Phosphate + 2 H+ in the cytosol. Undecaprenyl-diphosphate phosphohydrolase (EC 3.6.1.27), encoded by lje:BUE77_02575.
- UDPMurAc(oyl-L-Ala-D-gamma-Glu-L-Lys-D-Ala-D-Ala) + Undecaprenylphosphate <=> MurAc(oyl-L-Ala-D-gamma-Glu-L-Lys-D-Ala-D-Ala)-diphospho- undecaprenol + UMP in the cytosol. Udpmurac(Oyl-L-Ala-D-Gamma-Glu-L-Lys-D-Ala-D-Ala):Undecaprenyl-Phosphate Phospho-N-Acetylmuramoyl-Pentapeptide-Transferase (EC 2.7.8.13), encoded by gvh:HMPREF9231_1086.
- Undecaprenylphosphate + UDP-N-acetylmuramoyl-L-alanyl-D-glutamyl-6-carboxy-L-lysyl-D-alanyl- D-alanine <=> UMP + Undecaprenyl-diphospho-N-acetylmuramoyl-L-alanyl-D-glutamyl-meso-2-6-diaminopimeloyl-D-alanyl-D-alanine in the cytosol. Udp-N-Acetylmuramoyl-L-Alanyl-Gamma-D-Glutamyl-Meso-2,6-Diaminopimeloyl-D-Alanyl-D-Alanine:Undecaprenyl-Phosphate Phospho-N-Acetylmuramoyl-Pentapeptide-Transferase (EC 2.7.8.13), encoded by gvh:HMPREF9231_1086.
- Undecaprenyl-diphospho-N-acetylmuramoyl-L-alanyl-D-glutamyl-meso-2-6-diaminopimeloyl-D-alanyl-D-alanine + UDP-N-acetylglucosamine <=> Undecaprenyl-diphospho-N-acetylmuramoyl--N-acetylglucosamine-L-ala-D-glu-meso-2-6-diaminopimeloyl-D-ala-D-ala + UDP in the cytosol. Udp-N-Acetyl-D-Glucosamine:Undecaprenyl-Diphospho-N-Acetylmuramoyl-L-Alanyl-Gamma-D-Glutamyl-Meso-2,6-Diaminopimeloyl-D-Alanyl-D-Alanine 4-Beta-N-Acetylglucosaminlytransferase (EC 2.4.1.227), encoded by lxy:O159_16300 or gvh:HMPREF9231_1083.
- MurAc(oyl-L-Ala-D-gamma-Glu-L-Lys-D-Ala-D-Ala)-diphospho- undecaprenol + UDP-N-acetylglucosamine <=> Undecaprenyl-diphospho-N-acetylmuramoyl-(N-acetylglucosamine)-L-alanyl-gamma-D-glutamyl-L-lysyl-D-alanyl-D-alanine + UDP in the cytosol. Udp-N-Acetyl-D-Glucosamine:N-Acetyl-Alpha-D-Muramyl(Oyl-L-Ala-Gamma-D-Glu-L-Lys-D-Ala-D-Ala)-Diphosphoundecaprenol 4-Beta-N-Acetylglucosaminlytransferase (EC 2.4.1.227), encoded by lxy:O159_16300 or gvh:HMPREF9231_1083.
- ATP + L-Lysine + UDP-N-acetylmuramoyl-L-alanyl-D-glutamate => UDP-N-acetylmuramoyl-L-alanyl-gamma-D-glutamyl-L-lysine + ADP + Phosphate + H+ in the cytosol. UDP-N-acetylmuramoyl-L-alanyl-D-glutamate:L-lysine ligase (EC 6.3.2.7), no gene assigned.
- UDP-N-acetylmuramoyl-L-alanyl-gamma-D-glutamyl-L-lysine + ATP + Ala-Ala => UDPMurAc(oyl-L-Ala-D-gamma-Glu-L-Lys-D-Ala-D-Ala) + ADP + Phosphate + H+ in the cytosol. UDP-N-acetylmuramoyl-L-alanyl-D-glutamyl-L-lysine:alanyl-D-alanine (EC 6.3.2.10), no gene assigned.